Glycerophospholipid metabolism in Acidovorax sp. KKS102
Subsystem of Path2Models BMID000000142105, a genome-scale metabolic model of Acidovorax sp. KKS102. It holds 23 reactions and 21 genes.
The model assigns no subsystems; reactions are grouped by the KEGG pathway of their KEGG reaction, so a group may be only a fragment of its pathway. Arrows are two-way because the pipeline did not curate directions.

1. CDP-diacylglycerol:L-serine 3-phosphatidyltransferase (MNXR58187_i), EC 2.7.8.8
   H(+) + CMP + 3-sn-phosphatidyl-L-serine <=> a CDP-diacylglycerol + L-serine  (intracellular)
   Genes: C380_00785 or C380_09680

2. CTP:phosphatidate cytidyltransferase (MNXR5890_i), EC 2.7.7.41
   H(+) + diphosphate(3-) + a CDP-diacylglycerol <=> H(+) + a 1,2-diacylglycerol-3-phosphate + CTP(3-)  (intracellular)
   Genes: C380_09125 or C380_19970

3. acyl-CoA:1-acyl-sn-glycerol-3-phosphate 2-O-acyltransferase (MNXR7806_i), EC 2.3.1.51
   a 1,2-diacylglycerol-3-phosphate + CoA <=> 1-acyl-sn-glycerol 3-phosphate + acyl-CoA  (intracellular)
   Genes: C380_03030 or C380_19610

4. acyl-CoA:sn-glycerol-3-phosphate 1-O-acyltransferase (MNXR6027_i), EC 2.3.1.15
   CoA + 1-acyl-sn-glycerol 3-phosphate <=> acyl-CoA + sn-glycerol 3-phosphate(2-)  (intracellular)
   Genes: C380_07185 or C380_13825

5. sn-Glycero-3-phosphoethanolamine glycerophosphohydrolase (MNXR2803_i), EC 3.1.4.2, 3.1.4.46
   H2O + sn-glycero-3-phosphoethanolamine zwitterion <=> H(+) + ethanolamine + sn-glycerol 3-phosphate(2-)  (intracellular)
   Genes: C380_04665 or C380_07815 or C380_23805

6. L-1-phosphatidylethanolamine:L-serine phosphatidyltransferase (MNXR57369_i), EC 2.7.8.29
   ethanolamine + 3-sn-phosphatidyl-L-serine <=> sn-glycero-3-phosphoethanolamine zwitterion + L-serine  (intracellular)
   Genes: C380_13490

7. Phosphatidylethanolamine 2-acylhydrolase (MNXR56216_i), EC 3.1.1.4
   H2O + sn-glycero-3-phosphoethanolamine zwitterion <=> H(+) + fatty acid anion + 1-acyl-sn-glycero-3-phosphoethanolamine  (intracellular)
   Genes: C380_21610

8. Phosphatidylcholine 1-acylhydrolase (MNXR56256_i), EC 3.1.1.32
   H(+) + 2-acylglycerophosphocholine + fatty acid anion <=> H(+) + a 1,2-diacyl-sn-glycero-3-phosphocholine + H2O  (intracellular)
   Genes: C380_21610

9. Phosphatidylcholine 2-acylhydrolase (MNXR59236_i), EC 3.1.1.4
   H(+) + fatty acid anion + 1-acylglycerophosphocholine <=> H(+) + a 1,2-diacyl-sn-glycero-3-phosphocholine + H2O  (intracellular)
   Genes: C380_21610

10. Phosphatidylserine 1-acylhydrolase (MNXR59587_i), EC 3.1.1.32
   H2O + 3-sn-phosphatidyl-L-serine <=> 2-acyl-sn-glycero-3-phosphoserine + fatty acid anion  (intracellular)
   Genes: C380_21610

11. Phosphatidylethanolamine 1-acylhydrolase (MNXR56235_i), EC 3.1.1.32
   H2O + sn-glycero-3-phosphoethanolamine zwitterion <=> H(+) + fatty acid anion + 2-acyl-sn-glycero-3-phosphoethanolamine  (intracellular)
   Genes: C380_21610

12. Phsophatidyl-L-serine carboxy-lyase (MNXR56304_i), EC 4.1.1.65
   H(+) + 3-sn-phosphatidyl-L-serine <=> CO(2) + sn-glycero-3-phosphoethanolamine zwitterion  (intracellular)
   Genes: C380_13490

13. sn-Glycerol-3-phosphate:NAD+ 2-oxidoreductase (MNXR2438_i), EC 1.1.1.261, 1.1.1.8, 1.1.1.94
   H(+) + NADH(2-) + glycerone phosphate <=> sn-glycerol 3-phosphate(2-) + NAD(+)  (intracellular)
   Genes: C380_19135

14. sn-Glycerol-3-phosphate:NADP+ 2-oxidoreductase (MNXR2439_i), EC 1.1.1.261, 1.1.1.94
   H(+) + NADPH + glycerone phosphate <=> NADP(+) + sn-glycerol 3-phosphate(2-)  (intracellular)
   Genes: C380_19135

15. sn-Glycerol-3-phosphate:(acceptor) 2-oxidoreductase (MNXR55514_i), EC 1.1.5.3, 1.1.99.5
   H(+) + sn-glycerol 3-phosphate(2-) + FAD <=> H(+) + FADH2 + glycerone phosphate  (intracellular)
   Genes: C380_21915

16. Phosphatidylglycerophosphate phosphohydrolase (MNXR56093_i), EC 3.1.3.27
   H2O + 3-(3-sn-phosphatidyl)-sn-glycerol 1-phosphate <=> sn-glycerol 3-phosphate(2-) + phosphate  (intracellular)
   Genes: C380_22205

17. sn-Glycero-3-phosphocholine glycerophosphohydrolase (MNXR2802_i), EC 3.1.4.2, 3.1.4.46
   H2O + L-alpha-glycerophosphocholine <=> H(+) + sn-glycerol 3-phosphate(2-) + choline  (intracellular)
   Genes: C380_04665 or C380_07815 or C380_23805

18. CDP-diacylglycerol:sn-glycerol-3-phosphate 3-phosphatidyltransferase (MNXR1099_i), EC 2.7.8.5
   H(+) + CMP + 3-(3-sn-phosphatidyl)-sn-glycerol 1-phosphate <=> a CDP-diacylglycerol + sn-glycerol 3-phosphate(2-)  (intracellular)
   Genes: C380_15100

19. CDP-diacylglycerol:phosphatidylglycerol 3-phosphatidyltransferase (MNXR59314_i), EC 2.7.8.-, 2.7.8.5
   H(+) + CMP + a cardiolipin <=> a CDP-diacylglycerol + sn-glycerol 3-phosphate(2-)  (intracellular)
   Genes: C380_03555 or C380_04780 or C380_16625

20. R07390 (MNXR56282_i), EC 2.7.8.-
   alditol + a cardiolipin <=> 2 sn-glycerol 3-phosphate(2-)  (intracellular)
   Genes: C380_03555 or C380_04780 or C380_16625

21. ATP:1,2-diacylglycerol 3-phosphotransferase (MNXR1417_i), EC 2.7.1.107
   H(+) + a 1,2-diacylglycerol-3-phosphate + ADP <=> ATP + 1,2-diacyl-sn-glycerol  (intracellular)
   Genes: C380_09640

22. 1,2-diacyl-sn-glycerol 3-phosphate phosphohydrolase (MNXR4097_i), EC 3.1.3.4, 3.1.3.81
   1,2-diacyl-sn-glycerol + phosphate <=> a 1,2-diacylglycerol-3-phosphate + H2O  (intracellular)
   Genes: C380_09640

23. CTP:1,2-diacyl-sn-glycerol 3-phosphotransferase (MNXR61271_i), EC 2.7.1.174
   H(+) + a 1,2-diacylglycerol-3-phosphate + CDP <=> 1,2-diacyl-sn-glycerol + CTP(3-)  (intracellular)
   Genes: C380_09640